AGORA2 Escherichia coli 99 1753: Sphingolipid metabolism
Organism: Escherichia coli 99 1753
13 reactions and 8 genes.

- N-Acetyl-D-galactosaminyl-1,4-beta-N-acetylneuraminyl-2,3-alpha-D- galactosyl-1,4-beta-D-glucosylceramide + H2O <=> N-acetylneuraminate + GA2 in the cytosol. N-Acetyl-D-galactosaminyl-(N-acetylneuraminyl)-D-galactosyl-D-glucosylceramide Hydrolase, encoded by WP_000871478.1.
- beta-D-Galactosyl-1,4-beta-D-glucosylceramide + N-acetylneuraminate <=> alpha-N-acetylneuraminosyl-(2->3)-beta-D-galactosyl-(1->4)-beta-D-glucosylceramide(1-) + H2O in the cytosol. (N-Acetylneuraminyl)-D-galactosyl-D-glucosylceramide hydrolase, encoded by WP_000871478.1.
- beta-D-Galactosyl-1,4-beta-D-glucosylceramide + H2O <=> D-Galactose + D-glucosyl-N-acylsphingosine in the cytosol. beta-D-Galactosyl-1,4-beta-D-glucosylceramide galactohydrolase, encoded by BB95_RS21095 or WP_000177948.1.
- beta-D-Galactosyl-1,4-beta-D-glucosylceramide + H2O <=> beta D-Galactose + D-glucosyl-N-acylsphingosine in the cytosol. beta-D-Galactosyl-1,4-beta-D-glucosylceramide galactohydrolase, encoded by WP_000177948.1 or BB95_RS21095.
- ceramide 1-phosphate(2-) + H2O => N-acylsphingosine + phosphate in the cytosol. Phosphatidate Phosphatase (EC 3.1.3.4), encoded by WP_001302045.1.
- N-acylsphingosine + Phosphatidylcholine => diglyceride + sphingomyelin betaine in the cytosol. Sphingomyelin Synthase (Homo Sapiens), encoded by WP_000461646.1.
- H2O + sphingomyelin betaine => choline phosphate(1-) + N-acylsphingosine + H+ in the cytosol. Sphingomyelin Phosphodiesterase (EC 3.1.4.12), encoded by BB95_RS19210.
- Phosphodimethylethanolamine + S-Adenosyl-L-methionine <=> S-Adenosyl-L-homocysteine + choline phosphate(1-) in the cytosol. S-Adenosyl-L-Methionine:Phosphodimethylethanolamine N-Methyltransferase (EC 2.1.1.103), encoded by WP_000139119.1.
- N-methylethanolaminium phosphate(1-) + S-Adenosyl-L-methionine <=> Phosphodimethylethanolamine + S-Adenosyl-L-homocysteine + 2 H+ in the cytosol. S-Adenosyl-L-Methionine:Methylethanolamine Phosphate N-Methyltransferase (EC 2.1.1.103), encoded by WP_000139119.1.
- H2O + sphingosine 1-phosphate(1-) => phosphate + sphingosine(1+) in the cytosol. Phosphatidate Phosphatase (EC 3.1.3.4), encoded by WP_001302045.1.
- N-acetylneuraminosyl-D-galactosyl-N-acetyl-D-galactosaminyl-(N-acetylneuraminosyl)-D-galactosyl-D-glucosylceramide dianion + H2O => N-acetylneuraminate + ganglioside GM1 in the cytosol. Sialidase, Cytosol (Neu2), encoded by WP_000871478.1.
- H+ + Palmitoyl-CoA (n-C16:0CoA) + L-serine => (2S)-1-hydroxy-3-oxooctadecan-2-aminium + CO2 + CoA in the cytosol. Serine C-Palmitoyltransferase (EC 2.3.1.50), encoded by WP_000184851.1.
- H2O + (2S,3R)-2-azaniumyl-3-hydroxyoctadecyl phosphate => phosphate + sphinganine(1+) in the cytosol. 3-Sn-Phosphatidate Phosphohydrolase Sphingolipid Metabolism (EC 3.1.3.4), encoded by WP_001302045.1.

Genes: WP_000871478.1, BB95_RS21095, WP_000177948.1, WP_001302045.1, BB95_RS19210, WP_000184851.1, WP_000461646.1, WP_000139119.1